model1 (rafaefarrukh/BSc_Thesis): Transport, ABC system
Organism: an organism or community that the file does not name
22 reactions and 4 genes.
The model file names no subsystems; reactions are grouped by the subsystem or pathway that their identifiers have in BiGG, VMH, KEGG or MetaCyc, so a group may be only a fragment of its pathway.

1. Cis 4 Hydroxy D proline transport via ABC system (4HPRODCabcpp)
   Cis 4 Hydroxy D proline [periplasm] + ATP [cytosol] + H2O [cytosol] -> Cis 4 Hydroxy D proline [cytosol] + ADP [cytosol] + H+ [cytosol] + Phosphate [cytosol]
   Genes: MPDKNC_02844

2. Trans 4 Hydroxy D proline transport via ABC system (4HPROLTabcpp)
   Trans 4 Hydroxy L proline [periplasm] + ATP [cytosol] + H2O [cytosol] -> Trans 4 Hydroxy L proline [cytosol] + ADP [cytosol] + H+ [cytosol] + Phosphate [cytosol]
   Genes: MPDKNC_02844

3. L Alaninylglutamate  LalaLglu  transport via ABC system  periplasm (ALAGLUabcpp)
   L-alanine-L-glutamate [periplasm] + ATP [cytosol] + H2O [cytosol] -> L-alanine-L-glutamate [cytosol] + ADP [cytosol] + H+ [cytosol] + Phosphate [cytosol]
   Genes: MPDKNC_01493 and MPDKNC_01494 and MPDKNC_03762

4. L Alaninylhistidine  Ala His  transport via ABC system  periplasm (ALAHISabcpp)
   L alaninylhistidine [periplasm] + ATP [cytosol] + H2O [cytosol] -> ADP [cytosol] + L alaninylhistidine [cytosol] + H+ [cytosol] + Phosphate [cytosol]
   Genes: MPDKNC_01493 and MPDKNC_01494 and MPDKNC_03762

5. L Alaninylleucine  Ala Leu  transport via ABC system  periplasm (ALALEUabcpp)
   L alaninylleucine [periplasm] + ATP [cytosol] + H2O [cytosol] -> ADP [cytosol] + L alaninylleucine [cytosol] + H+ [cytosol] + Phosphate [cytosol]
   Genes: MPDKNC_01493 and MPDKNC_01494 and MPDKNC_03762

6. L Alaninylthreonine  Ala thr  transport via ABC system  periplasm (ALATHRabcpp)
   L alaninylthreonine [periplasm] + ATP [cytosol] + H2O [cytosol] -> ADP [cytosol] + L alaninylthreonine [cytosol] + H+ [cytosol] + Phosphate [cytosol]
   Genes: MPDKNC_01493 and MPDKNC_01494 and MPDKNC_03762

7. L Alaninyltryptophan  Ala Trp  transport via ABC system  periplasm (ALATRPabcpp)
   L alaninyltryptophan [periplasm] + ATP [cytosol] + H2O [cytosol] -> ADP [cytosol] + L alaninyltryptophan [cytosol] + H+ [cytosol] + Phosphate [cytosol]
   Genes: MPDKNC_01493 and MPDKNC_01494 and MPDKNC_03762

8. Beta alanyl L alanine transport via ABC system  periplasm (BALAALAabcpp)
   ATP [cytosol] + Beta alanylL alanine [periplasm] + H2O [cytosol] -> ADP [cytosol] + Beta alanylL alanine [cytosol] + H+ [cytosol] + Phosphate [cytosol]
   Genes: MPDKNC_01493 and MPDKNC_01494 and MPDKNC_03762

9. Beta alanyl beta alanine transport via ABC system  periplasm (BALABALAabcpp)
   ATP [cytosol] + Beta alanyl beta alanine [periplasm] + H2O [cytosol] -> ADP [cytosol] + Beta alanyl beta alanine [cytosol] + H+ [cytosol] + Phosphate [cytosol]
   Genes: MPDKNC_01493 and MPDKNC_01494 and MPDKNC_03762

10. Beta alanyl L glycine transport via ABC system  periplasm (BALAGLYabcpp)
   ATP [cytosol] + Beta alanylL glycine [periplasm] + H2O [cytosol] -> ADP [cytosol] + Beta alanylL glycine [cytosol] + H+ [cytosol] + Phosphate [cytosol]
   Genes: MPDKNC_01493 and MPDKNC_01494 and MPDKNC_03762

11. Beta alanyl L leucine transport via ABC system  periplasm (BALALEUabcpp)
   ATP [cytosol] + Beta alanylL leucine [periplasm] + H2O [cytosol] -> ADP [cytosol] + Beta alanylL leucine [cytosol] + H+ [cytosol] + Phosphate [cytosol]
   Genes: MPDKNC_01493 and MPDKNC_01494 and MPDKNC_03762

12. Beta alanyl L alanine transport via ABC system  periplasm (BLAMDabcpp)
   ATP [cytosol] + Beta Alaninamide [periplasm] + H2O [cytosol] -> ADP [cytosol] + Beta Alaninamide [cytosol] + H+ [cytosol] + Phosphate [cytosol]
   Genes: MPDKNC_01493 and MPDKNC_01494 and MPDKNC_03762

13. Carnosine transport via ABC system  periplasm (CARNabcpp)
   ATP [cytosol] + L-Carnosine [periplasm] + H2O [cytosol] -> ADP [cytosol] + L-Carnosine [cytosol] + H+ [cytosol] + Phosphate [cytosol]
   Genes: MPDKNC_01493 and MPDKNC_01494 and MPDKNC_03762

14. L Glycinylglutamine  Gly Gln  transport via ABC system  periplasm (GLYGLNabcpp)
   ATP [cytosol] + L glycinylglutamine [periplasm] + H2O [cytosol] -> ADP [cytosol] + L glycinylglutamine [cytosol] + H+ [cytosol] + Phosphate [cytosol]
   Genes: MPDKNC_01493 and MPDKNC_01494 and MPDKNC_03762

15. L Glycinylglutamate  Gly Glu  transport via ABC system  periplasm (GLYGLUabcpp)
   ATP [cytosol] + L glycinylglutamate [periplasm] + H2O [cytosol] -> ADP [cytosol] + L glycinylglutamate [cytosol] + H+ [cytosol] + Phosphate [cytosol]
   Genes: MPDKNC_01493 and MPDKNC_01494 and MPDKNC_03762

16. L Glycinilglycine  Gly Gly  transport via ABC system  periplasm (GLYGLYabcpp)
   ATP [cytosol] + Glycylglycine [periplasm] + H2O [cytosol] -> ADP [cytosol] + Glycylglycine [cytosol] + H+ [cytosol] + Phosphate [cytosol]
   Genes: MPDKNC_01493 and MPDKNC_01494 and MPDKNC_03762

17. L Glycinylmethionine  Gly Met  transport via ABC system  periplasm (GLYMETabcpp)
   ATP [cytosol] + L Glycinylmethionine [periplasm] + H2O [cytosol] -> ADP [cytosol] + L Glycinylmethionine [cytosol] + H+ [cytosol] + Phosphate [cytosol]
   Genes: MPDKNC_01493 and MPDKNC_01494 and MPDKNC_03762

18. L Glycinilphenylalanin  Gly Phe  transport via ABC system  periplasm (GLYPHEabcpp)
   ATP [cytosol] + Glycylphenylalanine [periplasm] + H2O [cytosol] -> ADP [cytosol] + Glycylphenylalanine [cytosol] + H+ [cytosol] + Phosphate [cytosol]
   Genes: MPDKNC_01493 and MPDKNC_01494 and MPDKNC_03762

19. L Glycinylserine  Gly Ser  transport via ABC system  periplasm (GLYSERabcpp)
   ATP [cytosol] + L glycinylserine [periplasm] + H2O [cytosol] -> ADP [cytosol] + L glycinylserine [cytosol] + H+ [cytosol] + Phosphate [cytosol]
   Genes: MPDKNC_01493 and MPDKNC_01494 and MPDKNC_03762

20. L Histidinylglycine  His Gly  transport via ABC system  periplasm (HISGLYabcpp)
   ATP [cytosol] + H2O [cytosol] + L histidinylglycine [periplasm] -> ADP [cytosol] + H+ [cytosol] + L histidinylglycine [cytosol] + Phosphate [cytosol]
   Genes: MPDKNC_01493 and MPDKNC_01494 and MPDKNC_03762

21. L Histidinylhistidine  His His  transport via ABC system  periplasm (HISHISabcpp)
   ATP [cytosol] + H2O [cytosol] + L histidinylhistidine [periplasm] -> ADP [cytosol] + H+ [cytosol] + L histidinylhistidine [cytosol] + Phosphate [cytosol]
   Genes: MPDKNC_01493 and MPDKNC_01494 and MPDKNC_03762

22. L leucylleucine  leuleu  transport via ABC system  periplasm (LEULEUabcpp)
   ATP [cytosol] + H2O [cytosol] + Leucylleucine [periplasm] -> ADP [cytosol] + H+ [cytosol] + Leucylleucine [cytosol] + Phosphate [cytosol]
   Genes: MPDKNC_01493 and MPDKNC_01494 and MPDKNC_03762